Model Exported from COBRA Toolbox (emilpaulitz/PCM): Vitamin B6 metabolism
Organism: an organism or community that the file does not name
12 reactions and 6 genes.

- O2, oxygen + Pyridoxine phosphate -> Pyridoxal phosphate + Hydrogen peroxide in the chloroplast. pyridoxine 5'-phosphate:oxygen oxidoreductase, encoded by ATBur_0_5G49040. Imported from aragem model, gpr from Uniprot
- H2O, water + O2, oxygen + H+, proton + Pyridoxamine phosphate -> Pyridoxal phosphate + Hydrogen peroxide + Ammonia in the chloroplast. pyridoxamine-5'-phosphate:oxygen oxidoreductase (deaminating), encoded by ATBur_0_5G49040. Imported from aragem model, gpr from Uniprot
- Nicotinamide adenine dinucleotide phosphate + Pyridoxine -> Nicotinamide adenine dinucleotide phosphate - reduced + H+, proton + Pyridoxal in the chloroplast. pyridoxine:NADP+ 4-oxidoreductase, encoded by ATBur_0_5G52430. Imported from aragem model, gpr from Uniprot
- Nicotinamide adenine dinucleotide phosphate - reduced + H+, proton + Pyridoxal -> Nicotinamide adenine dinucleotide phosphate + Pyridoxine in the chloroplast. pyridoxine:NADP+ 4-oxidoreductase (reversible), encoded by ATBur_0_5G52430. Imported from aragem model, gpr from Uniprot
- alpha-Ketoglutarate, 2-Oxoglutarate + H+, proton + O-Phospho-4-hydroxy-L-threonine -> Glutamate + 2-Oxo-3-hydroxy-4-phosphobutanoate in the chloroplast. O-Phospho-4-hydroxy-L-threonine:2-oxoglutarate aminotransferase, encoded by ATBur_0_2G17510.
- Glutamate + 2-Oxo-3-hydroxy-4-phosphobutanoate -> alpha-Ketoglutarate, 2-Oxoglutarate + H+, proton + O-Phospho-4-hydroxy-L-threonine in the chloroplast. O-Phospho-4-hydroxy-L-threonine:2-oxoglutarate aminotransferase (reversible), encoded by ATBur_0_2G17510.
- alpha-Ketoglutarate, 2-Oxoglutarate + H+, proton + O-Phospho-4-hydroxy-L-threonine -> Glutamate + 2-Oxo-3-hydroxy-4-phosphobutanoate in the chloroplast. O-Phospho-4-hydroxy-L-threonine:2-oxoglutarate aminotransferase, encoded by ATBur_0_4G42820.
- Glutamate + 2-Oxo-3-hydroxy-4-phosphobutanoate -> alpha-Ketoglutarate, 2-Oxoglutarate + H+, proton + O-Phospho-4-hydroxy-L-threonine in the chloroplast. O-Phospho-4-hydroxy-L-threonine:2-oxoglutarate aminotransferase (reversible), encoded by ATBur_0_4G42820.
- Orthophosphate + 2 H+, proton + 4-Hydroxy-L-threonine -> H2O, water + O-Phospho-4-hydroxy-L-threonine in the chloroplast. O-Phospho-4-hydroxy-L-threonine phospho-lyase (adding water) (reversible), encoded by ATBur_0_1G64990.
- H2O, water + O-Phospho-4-hydroxy-L-threonine -> Orthophosphate + 2 H+, proton + 4-Hydroxy-L-threonine in the chloroplast. O-Phospho-4-hydroxy-L-threonine phospho-lyase (adding water), encoded by ATBur_0_1G64990.
- Orthophosphate + 2 H+, proton + 4-Hydroxy-L-threonine -> H2O, water + O-Phospho-4-hydroxy-L-threonine in the chloroplast. O-Phospho-4-hydroxy-L-threonine phospho-lyase (adding water) (reversible), encoded by ATBur_0_4G36990.
- H2O, water + O-Phospho-4-hydroxy-L-threonine -> Orthophosphate + 2 H+, proton + 4-Hydroxy-L-threonine in the chloroplast. O-Phospho-4-hydroxy-L-threonine phospho-lyase (adding water), encoded by ATBur_0_4G36990.

Genes: ATBur_0_5G49040, ATBur_0_5G52430, ATBur_0_2G17510, ATBur_0_4G42820, ATBur_0_1G64990, ATBur_0_4G36990